One subsystem of Mus musculus (SchroederLabWSU/ecMMU1868-TPS), a genome-scale metabolic model of Mus musculus: 32 reactions and 18 genes.

reaction | equation | compartment | EC | gene rule | PMID
Ketohexokinase | Adenosine Triphosphate + 1.31337 prot_Q9CPP1 + D-Tagatose -> D-Tagatofuranose 6-Phosphate + Adenosine Diphosphate + Proton | cytoplasm | - | Khk | -
Fructose-Bisphosphate Aldolase | D-Tagatofuranose 6-Phosphate + 0.183301 prot_P05063 -> Dihydroxyacetone Phosphate + D-Glyceraldehyde | cytoplasm | - | Aldoc | -
D-Tagatose 1-phosphate D-glyceraldehyde-3-phosphate-lyase (reversible) | Dihydroxyacetone Phosphate + D-Glyceraldehyde + 5489.03 prot_Q3TJ66 -> D-Tagatose 1-Phosphate | cytoplasm | - | Aldob | -
D-Tagatose 1-phosphate D-glyceraldehyde-3-phosphate-lyase | 0.183887 prot_Q3TJ66 + D-Tagatose 1-Phosphate -> Dihydroxyacetone Phosphate + D-Glyceraldehyde | cytoplasm | - | Aldob | -
Fructose-Bisphosphate Aldolase (reversible) | Dihydroxyacetone Phosphate + D-Glyceraldehyde + 5471.53 prot_P05063 -> D-Tagatofuranose 6-Phosphate | cytoplasm | - | Aldoc | -
Fructose-Bisphosphate Aldolase | D-Tagatofuranose 6-Phosphate + 0.183887 prot_Q3TJ66 -> Dihydroxyacetone Phosphate + D-Glyceraldehyde | cytoplasm | - | Aldob | -
Fructose-Bisphosphate Aldolase (reversible) | Dihydroxyacetone Phosphate + D-Glyceraldehyde + 5489.03 prot_Q3TJ66 -> D-Tagatofuranose 6-Phosphate | cytoplasm | - | Aldob | -
Fructose-Bisphosphate Aldolase | D-Tagatofuranose 6-Phosphate + 0.209939 prot_A6ZI44 -> Dihydroxyacetone Phosphate + D-Glyceraldehyde | cytoplasm | - | Aldoa | -
Fructose-Bisphosphate Aldolase (reversible) | Dihydroxyacetone Phosphate + D-Glyceraldehyde + 6266.67 prot_A6ZI44 -> D-Tagatofuranose 6-Phosphate | cytoplasm | - | Aldoa | -
Ketohexokinase (D-tagatose) | Adenosine Triphosphate + 1.31337 prot_Q9CPP1 + D-Tagatose -> Adenosine Diphosphate + Proton + D-Tagatose 1-Phosphate | cytoplasm | - | Khk | -
Sucrose hydrolyzing enxyme  extracellular | Water [extracellular] + 0.167085 prot_P31240 [cytoplasm] + Sucrose [extracellular] -> D-Fructose [extracellular] + D-Glucose [extracellular] | several | 2.4.1.10, 2.4.1.4, 2.4.1.9, 3.2.1.10, 3.2.1.20, 3.2.1.26, 3.2.1.48 | Sis | -
Sucrose hydrolyzing enxyme  extracellular | Water [extracellular] + 0.0116604 prot_Q6XK23 [cytoplasm] + Sucrose [extracellular] -> D-Fructose [extracellular] + D-Glucose [extracellular] | several | 2.4.1.10, 2.4.1.4, 2.4.1.9, 3.2.1.10, 3.2.1.20, 3.2.1.26, 3.2.1.48 | Mgam | -
UDPgalactose:D-glucose 4-beta-D-galactosyltransferase, Golgi apparatus | D-Glucose [Golgi] + 0.112773 prot_A0A077S9Z6 [cytoplasm] + 0.0575515 prot_Q05CE5 [cytoplasm] + Uridine-5'-Diphosphate-D-Galactose [Golgi] -> Proton [Golgi] + Lactose [Golgi] + Uridine Diphosphate [Golgi] | several | 2.4.1.22 | Lalba and B4galt1 | -
UDPgalactose:D-glucose 4-beta-D-galactosyltransferase, Golgi apparatus | D-Glucose [Golgi] + 0.608614 prot_B1ASJ2 [cytoplasm] + Uridine-5'-Diphosphate-D-Galactose [Golgi] -> Proton [Golgi] + Lactose [Golgi] + Uridine Diphosphate [Golgi] | several | 2.4.1.22 | B4galt2 | -
Galactokinase | Adenosine Triphosphate + D-Galactose + 1.35086 prot_Q80UL3 -> Adenosine Diphosphate + (2R,3R,4S,5R,6R)-3,4,5-Trihydroxy-6-(Hydroxymethyl)Oxan-2-Yl Phosphate + Proton | cytoplasm | 2.7.1.6 | Galk1 | -
Galactose 1 phosphate uridylyltransferase | (2R,3R,4S,5R,6R)-3,4,5-Trihydroxy-6-(Hydroxymethyl)Oxan-2-Yl Phosphate + Proton + 0.0212075 prot_A0A8V5KX58 + Uridine-5'-TrIphosphate -> Diphosphate + Uridine-5'-Diphosphate-D-Galactose | cytoplasm | 2.7.7.10, 2.7.7.64 | Galt | -
Galactose 1 phosphate uridylyltransferase (reversible) | Diphosphate + 0.0212075 prot_A0A8V5KX58 + Uridine-5'-Diphosphate-D-Galactose -> (2R,3R,4S,5R,6R)-3,4,5-Trihydroxy-6-(Hydroxymethyl)Oxan-2-Yl Phosphate + Proton + Uridine-5'-TrIphosphate | cytoplasm | 2.7.7.10, 2.7.7.64 | Galt | -
UDPglucose--hexose-1-phosphate uridylyltransferase | (2R,3R,4S,5R,6R)-3,4,5-Trihydroxy-6-(Hydroxymethyl)Oxan-2-Yl Phosphate + 0.0212075 prot_A0A8V5KX58 + Uridine-5'-Diphosphate-Glucose -> D-Glucose 1-Phosphate + Uridine-5'-Diphosphate-D-Galactose | cytoplasm | 2.7.7.12 | Galt | -
UTP-glucose-1-phosphate uridylyltransferase (irreversible) | D-Glucose 1-Phosphate + Proton + 0.165632 prot_Q3U548 + Uridine-5'-TrIphosphate -> Diphosphate + Uridine-5'-Diphosphate-Glucose | cytoplasm | 2.7.7.64, 2.7.7.9 | Ugp2 | -
UTP-glucose-1-phosphate uridylyltransferase (irreversible) (reversible) | Diphosphate + 2.43727 prot_Q3U548 + Uridine-5'-Diphosphate-Glucose -> D-Glucose 1-Phosphate + Proton + Uridine-5'-TrIphosphate | cytoplasm | 2.7.7.64, 2.7.7.9 | Ugp2 | -
UDPglucose--hexose-1-phosphate uridylyltransferase (reversible) | D-Glucose 1-Phosphate + 0.0212075 prot_A0A8V5KX58 + Uridine-5'-Diphosphate-D-Galactose -> (2R,3R,4S,5R,6R)-3,4,5-Trihydroxy-6-(Hydroxymethyl)Oxan-2-Yl Phosphate + Uridine-5'-Diphosphate-Glucose | cytoplasm | 2.7.7.12 | Galt | -
UDPglucose 4-epimerase | 0.0123294 prot_B1AV53 + Uridine-5'-Diphosphate-Glucose -> Uridine-5'-Diphosphate-D-Galactose | cytoplasm | 5.1.3.2 | Gale | -
UDPglucose 4-epimerase (reversible) | 0.0123294 prot_B1AV53 + Uridine-5'-Diphosphate-D-Galactose -> Uridine-5'-Diphosphate-Glucose | cytoplasm | 5.1.3.2 | Gale | -
Galactokinase | Adenosine Triphosphate + D-Galactose + 1.82422 prot_Q8BMX0 -> Adenosine Diphosphate + (2R,3R,4S,5R,6R)-3,4,5-Trihydroxy-6-(Hydroxymethyl)Oxan-2-Yl Phosphate + Proton | cytoplasm | 2.7.1.6 | Galk2 | -
D-Galactose:NADP+ 1-oxidoreductase | D-Galactose + Proton + Nicotinamide Adenine Dinucleotide Phosphate - Reduced + 18.9058 prot_P45376 -> Galactitol + Nicotinamide Adenine Dinucleotide Phosphate | cytoplasm | 1.1.1.21 | Akr1b1 | -
D-Galactose:NADP+ 1-oxidoreductase (reversible) | Galactitol + Nicotinamide Adenine Dinucleotide Phosphate + 0.0694095 prot_P45376 -> D-Galactose + Proton + Nicotinamide Adenine Dinucleotide Phosphate - Reduced | cytoplasm | 1.1.1.21 | Akr1b1 | -
D-Galactose:NADP+ 1-oxidoreductase | D-Galactose + Proton + Nicotinamide Adenine Dinucleotide Phosphate - Reduced + 0.379509 prot_Q3UJW9 -> Galactitol + Nicotinamide Adenine Dinucleotide Phosphate | cytoplasm | 1.1.1.21 | Akr1a1 | -
D-Galactose:NADP+ 1-oxidoreductase (reversible) | Galactitol + Nicotinamide Adenine Dinucleotide Phosphate + 0.379509 prot_Q3UJW9 -> D-Galactose + Proton + Nicotinamide Adenine Dinucleotide Phosphate - Reduced | cytoplasm | 1.1.1.21 | Akr1a1 | -
Lactose: (Acceptor) 3-Oxidoreductase | Lactose [extracellular] + Nicotinamide Adenine Dinucleotide [extracellular] + 0.910841 prot_standard [cytoplasm] -> 3-Ketolactose [extracellular] + Proton [extracellular] + Nicotinamide Adenine Dinucleotide - Reduced [extracellular] | several | - | - | -
Lactose: (Acceptor) 3-Oxidoreductase (reversible) | 3-Ketolactose [extracellular] + Proton [extracellular] + Nicotinamide Adenine Dinucleotide - Reduced [extracellular] + 0.910841 prot_standard [cytoplasm] -> Lactose [extracellular] + Nicotinamide Adenine Dinucleotide [extracellular] | several | - | - | -
B-galactosidase, extracellular | Water [extracellular] + Lactose [extracellular] + 2.35809 prot_Q3TZ78 [cytoplasm] -> D-Galactose [extracellular] + D-Glucose [extracellular] | several | 3.2.1.108, 3.2.1.23 | Lct | -
B-galactosidase, extracellular | Water [extracellular] + Lactose [extracellular] + 0.00322403 prot_Q3TAW7 [cytoplasm] -> D-Galactose [extracellular] + D-Glucose [extracellular] | several | 3.2.1.108, 3.2.1.23 | Glb1 | -

Subsystem: Galactose metabolism